melatonin degradation II in an organism or community that the file does not name
Subsystem of filtered-Reactions.tbl (DriesClose/Validation-PaRMMoSaHN), a genome-scale metabolic model of an organism or community that the file does not name. It holds 18 reactions and 1 gene.

- H2O + O2 + Tryptamine -> NH3 + H2O2 + Indoleacetaldehyde in the cytosol. Tryptamine:oxygen oxidoreductase(deaminating)(flavin-containing) (EC 1.4.3.4, 1.4.3.9), encoded by MAHDIM_01715.
- H2O + O2 + Tyramine -> NH3 + H2O2 + 4-Hydroxyphenylacetaldehyde in the cytosol. Tyramine:oxygen oxidoreductase(deaminating)(flavin-containing) (EC 1.4.3.4, 1.4.3.9), encoded by MAHDIM_01715.
- H2O + O2 + Aminoacetone -> NH3 + H2O2 + 2-Oxopropanal in the cytosol. Aminoacetone:oxygen oxidoreductase(deaminating)(flavin-containing) (EC 1.4.3.4, 1.4.3.9), encoded by MAHDIM_01715.
- H2O + O2 + Arterenol -> NH3 + H2O2 + 3,4-Dihydroxymandelaldehyde in the cytosol. 4-[(1R)-2-Amino-1-hydroxyethyl]-1,2-benzenediol:oxygen oxidoreductase(deaminating)(flavin-containing) (EC 1.4.3.4, 1.4.3.9), encoded by MAHDIM_01715.
- H2O + O2 + Phenethylamine -> NH3 + H2O2 + alpha-Tolualdehyde in the cytosol. Phenethylamine:oxygen oxidoreductase (deaminating) (EC 1.4.3.4, 1.4.3.9), encoded by MAHDIM_01715.
- H2O + O2 + Serotonin -> NH3 + H2O2 + 5-Hydroxyindoleacetaldehyde in the cytosol. 5-Hydroxytryptamine:oxygen oxidoreductase(deaminating)(flavin-containing) (EC 1.4.3.4, 1.4.3.9), encoded by MAHDIM_01715.
- H2O + O2 + L-Adrenaline -> H2O2 + Methanamine + 3,4-Dihydroxymandelaldehyde in the cytosol. 4-[(1R)-1-Hydroxy-2-(methylamino)ethyl]-1,2-benzenediol:oxygen oxidoreductase(deaminating)(flavin-containing) (EC 1.4.3.4, 1.4.3.9), encoded by MAHDIM_01715.
- H2O + O2 + N-Acetylputrescine -> NH3 + H2O2 + N4-Acetylaminobutanal in the cytosol. N-Acetylputrescine:oxygen oxidoreductase(deaminating)(flavin-containing) (EC 1.4.3.4, 1.4.3.9), encoded by MAHDIM_01715.
- H2O + O2 + Dopamine -> NH3 + H2O2 + Protocatechuatealdehyde in the cytosol. 4-(2-Aminoethyl)-1,2-benzenediol:oxygen oxidoreductase(deaminating)(flavin-containing) (EC 1.4.3.4, 1.4.3.9), encoded by MAHDIM_01715.
- H2O + O2 + 3-Methylhistamine -> NH3 + H2O2 + Methylimidazoleacetaldehyde in the cytosol. N-Methylhistamine:oxygen oxidoreductase (deaminating) (copper-containing) (EC 1.4.3.4, 1.4.3.9), encoded by MAHDIM_01715.
- H2O + O2 + 3-Methoxytyramine -> NH3 + H2O2 + 3-Methoxy-4-hydroxyphenylacetaldehyde in the cytosol. 3-Methoxytyramine:oxygen oxidoreductase (deaminating) (copper-containing) (EC 1.4.3.4, 1.4.3.9), encoded by MAHDIM_01715.
- H2O + O2 + L-Normetanephrine -> NH3 + H2O2 + 3-Methoxy-4-hydroxyphenylglycolaldehyde in the cytosol. L-Normetanephrine:oxygen oxidoreductase (deaminating) (copper-containing) (EC 1.4.3.4, 1.4.3.9), encoded by MAHDIM_01715.
- H2O + O2 + L-Metanephrine -> H2O2 + Methanamine + 3-Methoxy-4-hydroxyphenylglycolaldehyde in the cytosol. L-Metanephrine:oxygen oxidoreductase (deaminating) (flavin-containing) (EC 1.4.3.4, 1.4.3.9), encoded by MAHDIM_01715.
- O2 + 3-Hydroxykynurenamine -> NH3 + H2O2 + Quinoline-4,8-diol in the cytosol. 3-Hydroxykynurenamine:oxygen oxidoreductase(deaminating)(flavin-containing) (EC 1.4.3.4, 1.4.3.9), encoded by MAHDIM_01715.
- O2 + 5-Hydroxykynurenamine -> NH3 + H2O2 + Quinoline-4,6-diol in the cytosol. 5-Hydroxykynurenamine:oxygen oxidoreductase(deaminating)(flavin-containing) (EC 1.4.3.4, 1.4.3.9), encoded by MAHDIM_01715.
- H2O + O2 + Didemethylcitalopram -> NH3 + H2O2 + Citalopram aldehyde in the cytosol. didemethylcitalopram:oxygen oxidoreductase(deaminating)(flavin-containing) (EC 1.4.3.4, 1.4.3.9), encoded by MAHDIM_01715.
- H2O + O2 + Citalopram -> H2O2 + Citalopram aldehyde + (CH3)2NH in the cytosol. Citalopram:oxygen oxidoreductase(deaminating)(flavin-containing) (EC 1.4.3.4, 1.4.3.9), encoded by MAHDIM_01715.
- H2O + O2 + Demethylcitalopram -> H2O2 + Methanamine + Citalopram aldehyde in the cytosol. Demethylcitalopram:oxygen oxidoreductase(deaminating)(flavin-containing) (EC 1.4.3.4, 1.4.3.9), encoded by MAHDIM_01715.